ecoli_k12_genome (kshitijtandon/fisabio-gapseq-workshop): polyphosphate metabolism
Organism: an organism or community that the file does not name
3 reactions and 4 genes.

1. polyphosphate kinase, EC 2.7.4.1
   PPi + ATP <-> ADP + Triphosphate  (cytosol)
   Genes: NP_416996.1

2. Guanosine 3'-diphosphate 5'-triphosphate 5'-phosphohydrolase, EC 3.6.1.40
   H2O + Guanosine 5'-triphosphate,3'-diphosphate -> Phosphate + H+ + Guanosine 3',5'-bis(diphosphate)  (cytosol)
   Genes: NP_416997.1 or NP_417224.1 or YP_026252.1

3. polyphosphate kinase, EC 2.7.4.1
   Phosphate + ATP -> PPi + ADP  (cytosol)
   Genes: NP_416996.1